Terpenoid backbone biosynthesis - Psychrobacillus sp. L4
KEGG pathway psyu00900
Organism: Psychrobacillus sp. L4
Genes are placed on KEGG's reference pathway by orthology. The organism may not use every step.
Only part of this genome's gene assignments is listed here.
Class: Metabolism > Metabolism of terpenoids and polyketides

[C10-C20 isoprenoid biosynthesis, bacteria (module M00364, partly present)]
1) Dimethylallyl diphosphate + Isopentenyl diphosphate => Geranyl diphosphate. Dimethylallyl diphosphate + Isopentenyl diphosphate <=> Diphosphate + Geranyl diphosphate (R01658, EC 2.5.1.1). Catalysed by geranylgeranyl diphosphate synthase, type II: ACEPXG_10325.
2) Geranyl diphosphate + Isopentenyl diphosphate => trans,trans-Farnesyl diphosphate. Geranyl diphosphate + Isopentenyl diphosphate <=> Diphosphate + trans,trans-Farnesyl diphosphate (R02003, EC 2.5.1.10). Catalysed by geranylgeranyl diphosphate synthase, type II: ACEPXG_10325.
3) trans,trans-Farnesyl diphosphate + Isopentenyl diphosphate => Geranylgeranyl diphosphate. trans,trans-Farnesyl diphosphate + Isopentenyl diphosphate <=> Diphosphate + Geranylgeranyl diphosphate (R02061, EC 2.5.1.29). Catalysed by geranylgeranyl diphosphate synthase, type II: ACEPXG_10325.
